Glycerolipid metabolism in Alkalihalobacillus alcalophilus ATCC 27647 = CGMCC 1.3604
Subsystem of 1218173.9 (emmamglass/ProbioticsAndWomensHealth), a genome-scale metabolic model of Alkalihalobacillus alcalophilus ATCC 27647 = CGMCC 1.3604. It holds 12 reactions and 18 genes.
The model file names no subsystems; reactions are grouped by the subsystem or pathway that their identifiers have in BiGG, VMH, KEGG or MetaCyc, so a group may be only a fragment of its pathway.
The model names genes by KEGG entries, such as meku:HUW50_14730. These are probably homologs, not this organism's own genes.

- 2,3-Di-O-acyl-1-O-(6-O-alpha-D-galactosyl-beta-D-galactosyl)-D- glycerol + H2O <=> MGDG + alpha-D-Galactose in the cytosol. Digalactosyl-diacylglycerol galactohydrolase (EC 3.2.1.22), encoded by meku:HUW50_14730 or meku:HUW50_15310.
- H2O + NAD + D-Glyceraldehyde => NADH + 2 H+ + Glycerate in the cytosol. D-Glyceraldehyde:Nad+ Oxidoreductase (EC 1.2.1.3), encoded by bmur:ABE28_013555 or bpf:BpOF4_10520.
- Triglyceride + H2O <=> 1,2-Diacyl-sn-glycerol + H+ + Fatty acid in the cytosol. Triacylglycerol acylhydrolase (EC 3.1.1.3), encoded by dfc:DFI_10655 or lal:AT746_06250.
- Glcbeta1->3acyl2Gro + UDP-glucose <=> Diglucosyl-diacylglycerol + UDP in the cytosol. Diglucosyl diacylglycerol synthase (EC 2.4.1.-, 2.4.1.315), encoded by bha:BH1957.
- Phosphatidylglycerol + Diglucosyl-diacylglycerol <=> Glycerophosphoglycoglycerolipid + 1,2-Diacyl-sn-glycerol in the cytosol. Phosphatidylglycerol:Membrane-Derived-Oligosaccharide-D-Glucose Glycerophosphotransferase (EC 2.7.8.20), encoded by bkw:BkAM31D_01760 or orn:DV701_17895.
- 1,2-Diacyl-sn-glycerol + UDP-glucose <=> Glcbeta1->3acyl2Gro + UDP in the cytosol. UDPglucose:1,2-diacylglycerol 3-D-glucosyltransferase (EC 2.4.1.157, 2.4.1.336), encoded by bha:BH1957.
- ATP + 1,2-Diacyl-sn-glycerol <=> ADP + H+ + 1,2-diacyl-sn-glycerol 3-phosphate in the cytosol. ATP:1,2-diacylglycerol 3-phosphotransferase (EC 2.7.1.107), encoded by bpf:BpOF4_09910.
- H2O + 1,2-Diacyl-sn-glycerol <=> Carboxylic acid + H+ + Glyceride in the cytosol. Diacylglycerol Acylhydrolase (EC 3.1.1.3, 3.1.1.79), encoded by dfc:DFI_10655 or lal:AT746_06250.
- Glyceride + H2O <=> Glycerol + Carboxylic acid + H+ in the cytosol. Monoacylglycerol Acylhydrolase (EC 3.1.1.23, 3.1.1.79), encoded by tra:Trad_1870 or pom:MED152_09970 or sarl:SAP2_25020.
- NAD + Glycerol <=> NADH + H+ + Glycerone in the cytosol. Glycerol:Nad+ 2-Oxidoreductase (EC 1.1.1.6), encoded by tfr:BR63_18785.
- ATP + Glycerol <=> ADP + H+ + Glycerol-3-phosphate in the cytosol. ATP:glycerol 3-phosphotransferase (EC 2.7.1.30), encoded by pbut:DTO10_08860 or bacq:DOE78_15185.
- Glycerol-3-phosphate + H2O => Glycerol + Phosphate in the cytosol. Sn-Glycerol-3-Phosphate Phosphohydrolase (EC 3.1.3.21), encoded by vig:BKP57_15180 or vpn:A21D_00453.